One subsystem of Path2Models BMID000000140627, a genome-scale metabolic model of Buchnera aphidicola str. Ua (Uroleucon ambrosiae): 45 reactions and 48 genes.
The model assigns no subsystems; reactions are grouped by the KEGG pathway of their KEGG reaction, so a group may be only a fragment of its pathway. Arrows are two-way because the pipeline did not curate directions.

reaction | equation | compartment | EC | gene rule | PMID
ATP:pyruvate 2-O-phosphotransferase | pyruvate + ATP <-> H(+) + ADP + phosphoenolpyruvate | intracellular | 2.7.1.40 | BUAMB_299 or MetaCyc_BU319_MONOMER | -
GTP:pyruvate 2-O-phosphotransferase | H(+) + pyruvate + GTP <-> H(+) + GDP(2-) + phosphoenolpyruvate | intracellular | 2.7.1.40 | BUAMB_299 | -
2'-Deoxyguanosine 5'-diphosphate:oxidized-thioredoxin 2'-oxidoreductase | thioredoxin + GDP(2-) <-> thioredoxin disulfide + H2O + dGDP | intracellular | 1.17.4.1 | BUAMB_166 or BUAMB_167 or MetaCyc_BU178_MONOMER or MetaCyc_BU179_MONOMER | -
ATP:dGMP phosphotransferase | dGDP + ADP <-> ATP + dGMP(2-) | intracellular | 2.7.4.12, 2.7.4.8 | BUAMB_409 or MetaCyc_BU434_MONOMER | -
dGTP:pyruvate 2-O-phosphotransferase | pyruvate + dGTP(3-) <-> H(+) + dGDP + phosphoenolpyruvate | intracellular | 2.7.1.40 | BUAMB_299 | -
ATP:dGDP phosphotransferase | H(+) + ATP + dGDP <-> dGTP(3-) + ADP | intracellular | 2.7.4.6 | BUAMB_299 or MetaCyc_BU484_MONOMER | -
Deoxyguanosine 5'-triphosphate:DNA deoxynucleotidyltransferase (DNA-directed) | diphosphate(3-) + DNA <-> dGTP(3-) + DNA | intracellular | 2.7.7.7 | BUAMB_011 or BUAMB_221 or BUAMB_231 or BUAMB_333 or BUAMB_406 or BUAMB_420 or BUAMB_456 | -
Deoxyadenosine 5'-triphosphate:DNA deoxynucleotidyltransferase (DNA-directed) | diphosphate(3-) + DNA <-> dATP + DNA | intracellular | 2.7.7.7 | BUAMB_011 or BUAMB_221 or BUAMB_231 or BUAMB_333 or BUAMB_406 or BUAMB_420 or BUAMB_456 | -
dATP:pyruvate 2-O-phosphotransferase | pyruvate + dATP <-> H(+) + dADP + phosphoenolpyruvate | intracellular | 2.7.1.40 | BUAMB_299 | -
2'-Deoxyadenosine 5'-diphosphate:oxidized-thioredoxin 2'-oxidoreductase | thioredoxin + ADP <-> thioredoxin disulfide + H2O + dADP | intracellular | 1.17.4.1 | BUAMB_166 or BUAMB_167 or MetaCyc_BU178_MONOMER or MetaCyc_BU179_MONOMER | -
ATP:dAMP phosphotransferase | dADP + ADP <-> ATP + dAMP | intracellular | 2.7.4.11, 2.7.4.3 | BUAMB_459 | -
ATP:dADP phosphotransferase | ATP + dADP <-> dATP + ADP | intracellular | 2.7.4.6 | BUAMB_299 or MetaCyc_BU484_MONOMER | -
IMP:L-aspartate ligase (GDP-forming) | H(+) + IMP(2-) + L-aspartate(1-) + GTP <-> 2 H(+) + GDP(2-) + N(6)-(1,2-dicarboxylatoethyl)-AMP(4-) + phosphate | intracellular | 6.3.4.4 | BUAMB_540 or MetaCyc_BU566_MONOMER | -
N6-(1,2-dicarboxyethyl)AMP AMP-lyase (fumarate-forming) | AMP + fumarate(2-) <-> N(6)-(1,2-dicarboxylatoethyl)-AMP(4-) | intracellular | 4.3.2.2 | BUAMB_245 or MetaCyc_BU263_MONOMER | -
ATP:GMP phosphotransferase | H(+) + GMP(3-) + ATP <-> GDP(2-) + ADP | intracellular | 2.7.4.8 | BUAMB_409 or MetaCyc_BU434_MONOMER | -
polyribonucleotide:phosphate guanylyltransferase | A 3'-phosphopolynucleotide + phosphate <-> GDP(2-) + A 3'-phosphopolynucleotide | intracellular | 2.7.7.8 | BUAMB_349 | -
polyribonucleotide:phosphate adenylyltransferase | A 3'-phosphopolynucleotide + phosphate <-> A 3'-phosphopolynucleotide + ADP | intracellular | 2.7.7.8 | BUAMB_349 | -
ATP:polynucleotide adenylyltransferase | ATP + A 3'-phosphopolynucleotide <-> diphosphate(3-) + A 3'-phosphopolynucleotide | intracellular | 2.7.7.19, 2.7.7.48, 2.7.7.6 | BUAMB_032 or BUAMB_033 or BUAMB_474 | -
GTP:RNA guanylyltransferase (DNA-directed) | A 3'-phosphopolynucleotide + GTP <-> diphosphate(3-) + A 3'-phosphopolynucleotide | intracellular | 2.7.7.48, 2.7.7.6 | BUAMB_032 or BUAMB_033 or BUAMB_474 | -
IMP:diphosphate phospho-D-ribosyltransferase | hypoxanthine + 5-phosphoribosyl diphosphate <-> diphosphate(3-) + IMP(2-) | intracellular | 2.4.2.8 | BUAMB_183 or MetaCyc_BU195_MONOMER | -
inosine-5'-phosphate:NADP+ oxidoreductase (aminating) | 2 H(+) + GMP(3-) + NADPH <-> IMP(2-) + NH4(+) + NADP(+) | intracellular | 1.6.6.8, 1.7.1.7 | BUAMB_189 or MetaCyc_BU204_MONOMER | -
IMP 1,2-hydrolase (decyclizing) | IMP(2-) + H2O <-> 5-formamido-1-(5-phospho-D-ribosyl)imidazole-4-carboxamide(2-) | intracellular | 2.1.2.3, 3.5.4.10 | BUAMB_030 or MetaCyc_BU031_MONOMER | -
10-Formyltetrahydrofolate:5'-phosphoribosyl-5-amino-4-imidazolecarboxamide formyltransferase | 10-formyltetrahydrofolate(2-) + 5-amino-1-(5-phospho-D-ribosyl)imidazole-4-carboxamide(2-) <-> 5-formamido-1-(5-phospho-D-ribosyl)imidazole-4-carboxamide(2-) + (6S)-5,6,7,8-tetrahydrofolate | intracellular | 2.1.2.3 | BUAMB_030 or MetaCyc_BU031_MONOMER | -
5-formaminoimidazole-4-carboxamide-1-beta-D-ribofuranosyl 5'-monophosphate synthetase | ATP + 5-amino-1-(5-phospho-D-ribosyl)imidazole-4-carboxamide(2-) + formate <-> 5-formamido-1-(5-phospho-D-ribosyl)imidazole-4-carboxamide(2-) + ADP + phosphate | intracellular | 6.3.4.- | BUAMB_030 | -
10-Formyltetrahydrofolate:5'-phosphoribosylglycinamide formyltransferase | H(+) + N(2)-formyl-N(1)-(5-phospho-D-ribosyl)glycinamide(2-) + (6S)-5,6,7,8-tetrahydrofolate <-> 10-formyltetrahydrofolate(2-) + N(1)-(5-phospho-D-ribosyl)glycinamide(1-) | intracellular | 2.1.2.2 | BUAMB_030 | -
5'-Inosinate phosphoribohydrolase | hypoxanthine + D-ribose 5-phosphate <-> IMP(2-) + H2O | intracellular | 3.2.2.12 | BUAMB_183 | -
XMP:pyrophosphate phosphoribosyltransferase | 9H-xanthine + 5-phosphoribosyl diphosphate <-> diphosphate(3-) + 5'-xanthylate(2-) | intracellular | 2.4.2.22, 2.4.2.8 | BUAMB_183 or BUAMB_234 or MetaCyc_BU251_MONOMER | -
GMP:diphosphate 5-phospho-alpha-D-ribosyltransferase | guanine + 5-phosphoribosyl diphosphate <-> diphosphate(3-) + GMP(3-) | intracellular | 2.4.2.22, 2.4.2.7, 2.4.2.8 | BUAMB_183 or BUAMB_234 or MetaCyc_BU195_MONOMER | -
ATP:sulfate adenylyltransferase | H(+) + ATP + sulfate <-> diphosphate(3-) + adenosine 5'-phosphosulfate | intracellular | 2.7.7.4 | BUAMB_399 or BUAMB_400 or MetaCyc_BU423_MONOMER or MetaCyc_BU424_MONOMER | -
ATP:adenylylsulfate 3'-phosphotransferase | H(+) + 3'-phosphoadenosine-5'-phosphosulfate + ADP <-> adenosine 5'-phosphosulfate + ATP | intracellular | 2.7.1.25 | BUAMB_398 or BUAMB_535 or MetaCyc_BU422_MONOMER | -
ATP:GDP phosphotransferase | H(+) + GTP + ADP <-> ATP + GDP(2-) | intracellular | 2.7.4.6, 2.7.4.8 | BUAMB_299 or MetaCyc_BU484_MONOMER | -
ATP:D-ribose-5-phosphate diphosphotransferase | H(+) + AMP + 5-phosphoribosyl diphosphate <-> ATP + D-ribose 5-phosphate | intracellular | 2.7.6.1 | BUAMB_157 or MetaCyc_BU169_MONOMER | -
D-Ribose 1,5-phosphomutase | alpha-D-ribose 1-phosphate(2-) <-> D-ribose 5-phosphate | intracellular | 5.4.2.2, 5.4.2.7 | BUAMB_516 or MetaCyc_BU542_MONOMER | -
1-(5'-Phosphoribosyl)-5-amino-4-(N-succinocarboxamide)-imidazole AMP-lyase | (2S)-2-[5-amino-1-(5-O-phosphonato-beta-D-ribosyl)imidazole-4-carboxamido]succinate <-> 5-amino-1-(5-phospho-D-ribosyl)imidazole-4-carboxamide(2-) + fumarate(2-) | intracellular | 4.3.2.2 | BUAMB_245 or MetaCyc_BU263_MONOMER | -
ATP:AMP phosphotransferase | AMP + ATP <-> 2 ADP | intracellular | 2.7.4.3 | BUAMB_459 or MetaCyc_BU484_MONOMER | -
Deoxyinosine:orthophosphate ribosyltransferase | hypoxanthine + 2-deoxy-alpha-D-ribose 1-phosphate(2-) <-> phosphate + 2'-deoxyinosine | intracellular | 2.4.2.1, 2.4.2.4 | BUAMB_515 or MetaCyc_BU541_MONOMER | -
Adenosine:phosphate alpha-D-ribosyltransferase | adenosine + phosphate <-> adenine + alpha-D-ribose 1-phosphate(2-) | intracellular | 2.4.2.1, 2.4.2.28 | BUAMB_515 or MetaCyc_BU541_MONOMER | -
Deoxyadenosine:orthophosphate ribosyltransferase | adenine + 2-deoxy-alpha-D-ribose 1-phosphate(2-) <-> 2'-deoxyadenosine + phosphate | intracellular | 2.4.2.1, 2.4.2.4 | BUAMB_515 or MetaCyc_BU541_MONOMER | -
Adenosine ribohydrolase | H2O + adenosine <-> adenine + beta-D-ribose | intracellular | 3.2.2.1, 3.2.2.7, 3.2.2.8 | BUAMB_515 | -
Xanthosine:orthophosphate ribosyltransferase | 9H-xanthine + alpha-D-ribose 1-phosphate(2-) <-> xanthosine + phosphate | intracellular | 2.4.2.-, 2.4.2.1 | BUAMB_515 | -
inosine:phosphate alpha-D-ribosyltransferase | hypoxanthine + alpha-D-ribose 1-phosphate(2-) <-> inosine + phosphate | intracellular | 2.4.2.1, 2.4.2.15, 2.4.2.44 | BUAMB_515 or MetaCyc_BU541_MONOMER | -
guanosine:phosphate alpha-D-ribosyltransferase | guanine + alpha-D-ribose 1-phosphate(2-) <-> guanosine + phosphate | intracellular | 2.4.2.1, 2.4.2.15 | BUAMB_515 or MetaCyc_BU541_MONOMER | -
Deoxyguanosine:orthophosphate ribosyltransferase | guanine + 2-deoxy-alpha-D-ribose 1-phosphate(2-) <-> 2'-deoxyguanosine + phosphate | intracellular | 2.4.2.1, 2.4.2.4 | BUAMB_515 or MetaCyc_BU541_MONOMER | -
P1,P4-bis(5'-adenosyl)-tetraphosphate nucleotidebisphosphohydrolase | 2 H(+) + 2 ADP <-> P(1),P(4)-bis(5'-adenosyl) tetraphosphate(4-) + H2O | intracellular | 3.6.1.41 | BUAMB_130 or MetaCyc_BU142_MONOMER | -
ATP:ADP phosphatransferase | ATP + ADP <-> ATP + ADP | intracellular | 2.4.2.12, 2.7.4.6, 3.6.4.10 | BUAMB_299 | -

Genes: BUAMB_299, MetaCyc_BU319_MONOMER, BUAMB_157, MetaCyc_BU169_MONOMER, BUAMB_516, MetaCyc_BU542_MONOMER, BUAMB_166, BUAMB_167, MetaCyc_BU178_MONOMER, MetaCyc_BU179_MONOMER, BUAMB_030, MetaCyc_BU031_MONOMER, BUAMB_245, MetaCyc_BU263_MONOMER, BUAMB_349, BUAMB_032, BUAMB_033, BUAMB_474, BUAMB_011, BUAMB_221, BUAMB_231, BUAMB_333, BUAMB_406, BUAMB_420, BUAMB_456, BUAMB_459, MetaCyc_BU484_MONOMER, BUAMB_540, MetaCyc_BU566_MONOMER, BUAMB_515, MetaCyc_BU541_MONOMER, BUAMB_189, MetaCyc_BU204_MONOMER, BUAMB_183, MetaCyc_BU195_MONOMER, BUAMB_234, MetaCyc_BU251_MONOMER, BUAMB_409, MetaCyc_BU434_MONOMER, BUAMB_130, MetaCyc_BU142_MONOMER, BUAMB_399, BUAMB_400, MetaCyc_BU423_MONOMER, MetaCyc_BU424_MONOMER, BUAMB_398, BUAMB_535, MetaCyc_BU422_MONOMER

Subsystem: Purine metabolism